Transport, Outer Membrane Porin in an organism that the file does not name
Subsystem of Halo-GEM_v1 (Halo-GEM), a genome-scale metabolic model of an organism that the file does not name. It holds 6 reactions.

1. Phosphate transport via diffusion (extracellular to periplasm) (PItex)
   Phosphate [extracellular space] <-> phosphate [cytosol]

2. Urea transport via diffusion (extracellular to periplasm) (UREAtex)
   Urea CH4N2O [extracellular space] <-> urea [cytosol]

3. Citrate transport via diffusion (extracellular to periplasm) (CITtex)
   Citrate [extracellular space] <-> citrate [cytosol]

4. Glucose transport via diffusion (extracellular to periplasm) (GLCtex_copy2)
   D-Glucose [extracellular space] <-> D-Glucose [cytosol]

5. Oxygen transport via diffusion (extracellular to periplasm) (O2tex)
   O2 [extracellular space] <-> oxygen [cytosol]

6. Methanol transport via diffusion (extracellular to periplasm) (MEOHtex)
   Methanol [extracellular space] <-> methanol [cytosol]